A KEGG organism pathway
Organism: Sporomusa ovata (Prokaryotes > Bacteria > other Bacillota > Sporomusa)
Projected from a reference pathway through KEGG orthologs, so not all of it need apply to this organism.
Only part of this genome's gene assignments is listed here. (part 2 of 6)

Reaction sequence 13
(2) Iminoaspartate <=> Quinolinate. Quinolinate + 2 H2O + Orthophosphate <=> Iminoaspartate + Glycerone phosphate (R04292, EC 2.5.1.72). Catalysed by quinolinate synthase: nadA (SOV_45990).
(3) Quinolinate <=> Nicotinate D-ribonucleotide. Nicotinate D-ribonucleotide + Diphosphate + CO2 <=> Quinolinate + 5-Phospho-alpha-D-ribose 1-diphosphate (R03348, EC 2.4.2.19). Catalysed by nicotinate-nucleotide pyrophosphorylase (carboxylating): nadC (SOV_45970).
(4) Nicotinate D-ribonucleotide <=> Deamino-NAD+. ATP + Nicotinate D-ribonucleotide <=> Diphosphate + Deamino-NAD+ (R03005, EC 2.7.7.18). Catalysed by nicotinate-nucleotide adenylyltransferase: nadD_1 (SOV_11370), nadD_2 (SOV_15030).
(5) Deamino-NAD+ <=> NAD+. ATP + Deamino-NAD+ + Ammonia <=> AMP + Diphosphate + NAD+ (R00189, EC 6.3.1.5). Catalysed by NAD+ synthase: nadE_1 (SOV_11380). Alternatively: ATP + Deamino-NAD+ + L-Glutamine + H2O <=> AMP + Diphosphate + NAD+ + L-Glutamate (R00257, EC 6.3.5.1). Catalysed by NAD+ synthase (glutamine-hydrolysing): nadE_2 (SOV_29140).

Reaction sequence 14
(1) L-Glutamate <=> N-Acetyl-L-glutamate. Acetyl-CoA + L-Glutamate <=> CoA + N-Acetyl-L-glutamate (R00259, EC 2.3.1.1). Catalysed by amino-acid N-acetyltransferase: argA (SOV_23430); glutamate N-acetyltransferase / amino-acid N-acetyltransferase: argJ (SOV_05080); N-acetylglutamate synthase: ypeA (SOV_09260).
(2) N-Acetyl-L-glutamate <=> N-Acetyl-L-glutamate 5-phosphate. ATP + N-Acetyl-L-glutamate <=> ADP + N-Acetyl-L-glutamate 5-phosphate (R02649, EC 2.7.2.8). Catalysed by acetylglutamate kinase: argB (SOV_05090).
(3) N-Acetyl-L-glutamate 5-phosphate <=> N-Acetyl-L-glutamate 5-semialdehyde. N-Acetyl-L-glutamate 5-semialdehyde + Orthophosphate + NADP+ <=> N-Acetyl-L-glutamate 5-phosphate + NADPH + H+ (R03443, EC 1.2.1.38). Catalysed by N-acetyl-gamma-glutamyl-phosphate reductase: argC (SOV_05070).
(4) N-Acetyl-L-glutamate 5-semialdehyde <=> N-Acetylornithine. N-Acetylornithine + 2-Oxoglutarate <=> N-Acetyl-L-glutamate 5-semialdehyde + L-Glutamate (R02283, EC 2.6.1.11). Catalysed by acetylornithine/N-succinyldiaminopimelate aminotransferase: argD_1 (SOV_05100), argD_3 (SOV_43800).
(5) N-Acetylornithine <=> L-Ornithine. N-Acetylornithine + L-Glutamate <=> L-Ornithine + N-Acetyl-L-glutamate (R02282, EC 2.3.1.35). Catalysed by glutamate N-acetyltransferase / amino-acid N-acetyltransferase: argJ.

Reaction sequence 15
(1) IMP <=> Xanthosine 5'-phosphate. IMP + NAD+ + H2O <=> Xanthosine 5'-phosphate + NADH + H+ (R01130, EC 1.1.1.205). Catalysed by IMP dehydrogenase: guaB_1 (SOV_26430).
(2) Xanthosine 5'-phosphate <=> GMP. ATP + Xanthosine 5'-phosphate + Ammonia <=> AMP + Diphosphate + GMP (R01230, EC 6.3.5.2). Catalysed by GMP synthase (glutamine-hydrolysing): guaA (SOV_10160). Alternatively: ATP + Xanthosine 5'-phosphate + L-Glutamine + H2O <=> AMP + Diphosphate + GMP + L-Glutamate (R01231, EC 6.3.5.2). Catalysed by GMP synthase (glutamine-hydrolysing): guaA.
(3) GMP <=> GDP. ATP + GMP <=> ADP + GDP (R00332, EC 2.7.4.8). Catalysed by guanylate kinase: gmk_1 (SOV_26960), gmk_2 (SOV_47760).
(4) GDP <=> GTP. ATP + GDP <=> ADP + GTP (R00330, EC 2.7.4.6). Catalysed by nucleoside-diphosphate kinase: ndk (SOV_27200).

Reaction sequence 16
(1) UMP <=> UDP. ATP + UMP <=> ADP + UDP (R00158, EC 2.7.4.22). Catalysed by uridylate kinase: pyrH (SOV_18700).
(2) UDP <=> UTP. ATP + UDP <=> ADP + UTP (R00156, EC 2.7.4.6). Catalysed by nucleoside-diphosphate kinase: ndk.
(3) UTP <=> CTP. ATP + UTP + Ammonia <=> ADP + Orthophosphate + CTP (R00571, EC 6.3.4.2). Catalysed by CTP synthase: pyrG (SOV_02840). Alternatively: ATP + UTP + L-Glutamine + H2O <=> ADP + Orthophosphate + CTP + L-Glutamate (R00573, EC 6.3.4.2). Catalysed by CTP synthase: pyrG.
(4) CTP <=> CDP. ATP + CDP <=> ADP + CTP (R00570, EC 2.7.4.6). Catalysed by nucleoside-diphosphate kinase: ndk.

Reaction sequence 17
(1) Oxaloacetate + Acetyl-CoA <=> Citrate. Citrate + CoA <=> Acetyl-CoA + H2O + Oxaloacetate (R00351, EC 2.3.3.5). Catalysed by 2-methylcitrate synthase: citZ (SOV_06040).
(2) Citrate <=> Isocitrate. Citrate <=> cis-Aconitate + H2O (R01325, EC 4.2.1.3). Catalysed by aconitate hydratase A / 2-methylisocitrate dehydratase: hacA (SOV_06030). Then: Isocitrate <=> cis-Aconitate + H2O (R01900, EC 4.2.1.3). Catalysed by aconitate hydratase A / 2-methylisocitrate dehydratase: hacA. Alternatively: Citrate <=> Isocitrate (R01324, EC 4.2.1.3). Catalysed by aconitate hydratase A / 2-methylisocitrate dehydratase: hacA.
(3) Isocitrate <=> 2-Oxoglutarate. Isocitrate + NAD+ <=> 2-Oxoglutarate + CO2 + NADH + H+ (R00709, EC 1.1.1.41). Catalysed by isocitrate dehydrogenase (NAD+): icd (SOV_06020).

Reaction sequence 18
(1) D-Fructose 6-phosphate + D-Glyceraldehyde 3-phosphate <=> D-Erythrose 4-phosphate + D-Xylulose 5-phosphate (R01067, EC 2.2.1.1). Catalysed by transketolase: dxs_2 (SOV_39380), tktA (SOV_39390).
(2) D-Erythrose 4-phosphate + D-Fructose 6-phosphate <=> Sedoheptulose 7-phosphate + D-Glyceraldehyde 3-phosphate. Sedoheptulose 7-phosphate + D-Glyceraldehyde 3-phosphate <=> D-Erythrose 4-phosphate + D-Fructose 6-phosphate (R08575, EC 2.2.1.2). Catalysed by transaldolase: tal (SOV_02900).
(3) Sedoheptulose 7-phosphate + D-Glyceraldehyde 3-phosphate <=> D-Ribose 5-phosphate + D-Xylulose 5-phosphate (R01641, EC 2.2.1.1). Catalysed by transketolase: dxs_2, tktA.
(4) D-Xylulose 5-phosphate <=> D-Ribulose 5-phosphate. D-Ribulose 5-phosphate <=> D-Xylulose 5-phosphate (R01529, EC 5.1.3.1). Catalysed by ribulose-phosphate 3-epimerase: rpe (SOV_26770).
(5) D-Ribulose 5-phosphate <=> D-Ribose 5-phosphate. D-Ribose 5-phosphate <=> D-Ribulose 5-phosphate (R01056, EC 5.3.1.6). Catalysed by ribose 5-phosphate isomerase B: ywlF (SOV_41620).

Reaction sequence 19
(1) Pantothenate <=> D-4'-Phosphopantothenate. ATP + Pantothenate <=> ADP + D-4'-Phosphopantothenate (R03018, EC 2.7.1.33). Catalysed by type III pantothenate kinase: coaX (SOV_03350).
(2) D-4'-Phosphopantothenate <=> (R)-4'-Phosphopantothenoyl-L-cysteine. CTP + D-4'-Phosphopantothenate + L-Cysteine <=> CMP + Diphosphate + (R)-4'-Phosphopantothenoyl-L-cysteine (R04231, EC 6.3.2.5). Catalysed by phosphopantothenoylcysteine decarboxylase / phosphopantothenate---cysteine ligase: coaBC_1 (SOV_26940).
(3) (R)-4'-Phosphopantothenoyl-L-cysteine <=> Pantetheine 4'-phosphate. (R)-4'-Phosphopantothenoyl-L-cysteine <=> Pantetheine 4'-phosphate + CO2 (R03269, EC 4.1.1.36). Catalysed by phosphopantothenoylcysteine decarboxylase / phosphopantothenate---cysteine ligase: coaBC_1.
(4) Pantetheine 4'-phosphate <=> Dephospho-CoA. ATP + Pantetheine 4'-phosphate <=> Diphosphate + Dephospho-CoA (R03035, EC 2.7.7.3). Catalysed by pantetheine-phosphate adenylyltransferase: coaD (SOV_17550).
(5) Dephospho-CoA <=> CoA. ATP + Dephospho-CoA <=> ADP + CoA (R00130, EC 2.7.1.24). Catalysed by dephospho-CoA kinase: coaE (SOV_24420).

Reaction sequence 20
(1) IMP <=> N6-(1,2-Dicarboxyethyl)-AMP. GTP + IMP + L-Aspartate <=> GDP + Orthophosphate + N6-(1,2-Dicarboxyethyl)-AMP (R01135, EC 6.3.4.4). Catalysed by adenylosuccinate synthase: purA (SOV_52680).
(2) N6-(1,2-Dicarboxyethyl)-AMP <=> AMP. N6-(1,2-Dicarboxyethyl)-AMP <=> Fumarate + AMP (R01083, EC 4.3.2.2). Catalysed by adenylosuccinate lyase: purB (SOV_45530).
(3) AMP <=> ADP. ATP + AMP <=> 2 ADP (R00127, EC 2.7.4.3). Catalysed by adenylate kinase: adk (SOV_04240).
(4) ADP <=> ATP. ATP + NDP <=> ADP + Nucleoside triphosphate (R00331, EC 2.7.4.6). Catalysed by nucleoside-diphosphate kinase: ndk.

Reaction sequence 21
(1) D-Ribulose 5-phosphate <=> D-Arabinose 5-phosphate. D-Arabinose 5-phosphate <=> D-Ribulose 5-phosphate (R01530, EC 5.3.1.13). Catalysed by arabinose-5-phosphate isomerase: kdsD (SOV_41030).
(2) D-Arabinose 5-phosphate <=> 3-Deoxy-D-manno-octulosonate 8-phosphate. 3-Deoxy-D-manno-octulosonate 8-phosphate + Orthophosphate <=> Phosphoenolpyruvate + D-Arabinose 5-phosphate + H2O (R03254, EC 2.5.1.55). Catalysed by 2-dehydro-3-deoxyphosphooctonate aldolase (KDO 8-P synthase): kdsA (SOV_41040).
(3) 3-Deoxy-D-manno-octulosonate 8-phosphate <=> 3-Deoxy-D-manno-octulosonate. 3-Deoxy-D-manno-octulosonate 8-phosphate + H2O <=> 3-Deoxy-D-manno-octulosonate + Orthophosphate (R03350, EC 3.1.3.45). Catalysed by 3-deoxy-D-manno-octulosonate 8-phosphate phosphatase (KDO 8-P phosphatase): kdsC (SOV_41020).
(4) 3-Deoxy-D-manno-octulosonate <=> CMP-3-deoxy-D-manno-octulosonate. CTP + 3-Deoxy-D-manno-octulosonate <=> Diphosphate + CMP-3-deoxy-D-manno-octulosonate (R03351, EC 2.7.7.38). Catalysed by 3-deoxy-manno-octulosonate cytidylyltransferase (CMP-KDO synthetase): kdsB_3 (SOV_41050).

Reaction sequence 22 (genes listed for only part of it)
(1) L-Histidine <=> Urocanate. L-Histidine <=> Urocanate + Ammonia (R01168, EC 4.3.1.3). Catalysed by histidine ammonia-lyase: hutH (SOV_44860).
(2) Urocanate <=> 4-Imidazolone-5-propanoate. 4-Imidazolone-5-propanoate <=> Urocanate + H2O (R02914, EC 4.2.1.49). Catalysed by urocanate hydratase: hutU (SOV_02390).
(3) 4-Imidazolone-5-propanoate <=> N-Formimino-L-glutamate. 4-Imidazolone-5-propanoate + H2O <=> N-Formimino-L-glutamate (R02288, EC 3.5.2.7). Catalysed by imidazolonepropionase: hutI_1 (SOV_02400).
(4) N-Formimino-L-glutamate <=> N-Formyl-L-glutamate. Reaction R02286.
(5) N-Formyl-L-glutamate <=> L-Glutamate. Reaction R00525.
Alternative to steps 4-5: N-Formimino-L-glutamate <=> L-Glutamate. 5-Formiminotetrahydrofolate + L-Glutamate <=> Tetrahydrofolate + N-Formimino-L-glutamate (R02287, EC 2.1.2.5). Catalysed by glutamate formiminotransferase / 5-formyltetrahydrofolate cyclo-ligase: SOV_02410.

Reaction sequence 23
(1) Glycine + Lipoylprotein <=> [Protein]-S8-aminomethyldihydrolipoyllysine + CO2 (R03425, EC 1.4.4.2). Catalysed by glycine cleavage system P protein (glycine dehydrogenase) subunit 1: gcvPA_1 (SOV_12490), gcvPA_2 (SOV_32230); glycine cleavage system P protein (glycine dehydrogenase) subunit 2: gcvPB_1 (SOV_12500), gcvPB_2 (SOV_32220).
(2) [Protein]-S8-aminomethyldihydrolipoyllysine + Tetrahydrofolate <=> Dihydrolipoylprotein + 5,10-Methylenetetrahydrofolate + Ammonia (R04125, EC 2.1.2.10). Catalysed by glycine cleavage system T protein (aminomethyltransferase): gcvT_2 (SOV_32260).
(3) Dihydrolipoylprotein <=> Lipoylprotein. Dihydrolipoylprotein + NAD+ <=> Lipoylprotein + NADH + H+ (R03815, EC 1.8.1.4). Catalysed by dihydrolipoyl dehydrogenase: lpd (SOV_12540), pdhD (SOV_32210).
(4) From the substrate of step 2: Glycine + Tetrahydrofolate <=> Ammonia + 5,10-Methylenetetrahydrofolate. Glycine + Tetrahydrofolate + NAD+ <=> 5,10-Methylenetetrahydrofolate + Ammonia + CO2 + NADH + H+ (R01221, EC 1.4.1.27). Catalysed by glycine cleavage system P protein (glycine dehydrogenase) subunit 1: gcvPA_1, gcvPA_2; glycine cleavage system P protein (glycine dehydrogenase) subunit 2: gcvPB_1, gcvPB_2; dihydrolipoyl dehydrogenase: lpd, pdhD; glycine cleavage system T protein (aminomethyltransferase): gcvT_2; glycine cleavage system H protein: gcvH_1 (SOV_12480), gcvH_2 (SOV_28460), gcvH_3 (SOV_28490), gcvH_4 (SOV_32240).

Reaction sequence 24
(1) 3-Methyl-2-oxobutanoic acid + Acetyl-CoA <=> alpha-Isopropylmalate. alpha-Isopropylmalate + CoA <=> Acetyl-CoA + 3-Methyl-2-oxobutanoic acid + H2O (R01213, EC 2.3.3.13). Catalysed by 2-isopropylmalate synthase: leuA_1 (SOV_45520), leuA_4 (SOV_48650).
(2) alpha-Isopropylmalate => (2R,3S)-3-Isopropylmalate. alpha-Isopropylmalate <=> 2-Isopropylmaleate + H2O (R03968, EC 4.2.1.33). Catalysed by 3-isopropylmalate/(R)-2-methylmalate dehydratase large subunit: dmdA_1 (SOV_05340), dmdA_2 (SOV_05360), dmdA_3 (SOV_13390), dmdA_4 (SOV_48640); 3-isopropylmalate/(R)-2-methylmalate dehydratase small subunit: DmdB_1 (SOV_05330), hacB (SOV_05350), DmdB_2 (SOV_13400), DmdB_3 (SOV_48630). Then: (2R,3S)-3-Isopropylmalate <=> 2-Isopropylmaleate + H2O (R04001, EC 4.2.1.33). Catalysed by 3-isopropylmalate/(R)-2-methylmalate dehydratase large subunit: dmdA_1, dmdA_2, dmdA_3, dmdA_4; 3-isopropylmalate/(R)-2-methylmalate dehydratase small subunit: DmdB_1, hacB, DmdB_2, DmdB_3.
(3) (2R,3S)-3-Isopropylmalate <=> 4-Methyl-2-oxopentanoate. (2R,3S)-3-Isopropylmalate + NAD+ <=> (2S)-2-Isopropyl-3-oxosuccinate + NADH + H+ (R04426, EC 1.1.1.85). Catalysed by 3-isopropylmalate dehydrogenase: leuB (SOV_48620). Then: 4-Methyl-2-oxopentanoate + CO2 <=> (2S)-2-Isopropyl-3-oxosuccinate (R01652). Non-enzymatic.

Reaction sequence 25 (genes listed for only part of it)
(1) Pyruvate + Thiamin diphosphate => 2-(alpha-Hydroxyethyl)thiamine diphosphate. Pyruvate + Thiamin diphosphate <=> 2-(alpha-Hydroxyethyl)thiamine diphosphate + CO2 (R00014, EC 2.2.1.6). Catalysed by acetolactate synthase I/II/III large subunit: ilvB_1, ilvB_2; acetolactate synthase I/III small subunit: ilvH_1, ilvH_2.
(2) 2-(alpha-Hydroxyethyl)thiamine diphosphate + Enzyme N6-(lipoyl)lysine => [Dihydrolipoyllysine-residue acetyltransferase] S-acetyldihydrolipoyllysine + Thiamin diphosphate. Reaction R03270.
(3) [Dihydrolipoyllysine-residue acetyltransferase] S-acetyldihydrolipoyllysine => Acetyl-CoA + Enzyme N6-(dihydrolipoyl)lysine. Acetyl-CoA + Enzyme N6-(dihydrolipoyl)lysine <=> CoA + [Dihydrolipoyllysine-residue acetyltransferase] S-acetyldihydrolipoyllysine (R02569, EC 2.3.1.12). Catalysed by pyruvate dehydrogenase E2 component (dihydrolipoyllysine-residue acetyltransferase): pdhC (SOV_28550).
Alternative to steps 1-3: Pyruvate <=> Acetyl-CoA. Pyruvate + CoA + NAD+ <=> Acetyl-CoA + CO2 + NADH + H+ (R00209, EC 1.2.1.104). Catalysed by dihydrolipoyl dehydrogenase: lpd, pdhD; pyruvate dehydrogenase E2 component (dihydrolipoyllysine-residue acetyltransferase): pdhC. Alternatively: 2 Reduced ferredoxin + Acetyl-CoA + CO2 + 2 H+ <=> 2 Oxidized ferredoxin + Pyruvate + CoA (R01196, EC 1.2.7.1, 1.2.7.11). Catalysed by 2-oxoglutarate/2-oxoacid ferredoxin oxidoreductase subunit alpha: korA_1 (SOV_02600), korA_2 (SOV_11000), padG (SOV_14100); 2-oxoglutarate/2-oxoacid ferredoxin oxidoreductase subunit beta: korB_1 (SOV_02610), korB_2 (SOV_11010), korB_3 (SOV_14110); pyruvate-ferredoxin/flavodoxin oxidoreductase: nifJ_1 (SOV_12620), nifJ_2 (SOV_51720). Alternatively: Pyruvate + CoA + Oxidized flavodoxin <=> Acetyl-CoA + CO2 + Reduced flavodoxin (R10866, EC 1.2.8.1). Catalysed by pyruvate-ferredoxin/flavodoxin oxidoreductase: nifJ_1, nifJ_2.
(4) Enzyme N6-(dihydrolipoyl)lysine <=> Enzyme N6-(lipoyl)lysine. Enzyme N6-(dihydrolipoyl)lysine + NAD+ <=> Enzyme N6-(lipoyl)lysine + NADH + H+ (R07618, EC 1.8.1.4). Catalysed by dihydrolipoyl dehydrogenase: lpd, pdhD.

Reaction sequence 26
(1) D-Glucose 1-phosphate <=> dTDP-glucose. dTTP + D-Glucose 1-phosphate <=> Diphosphate + dTDP-glucose (R02328, EC 2.7.7.24). Catalysed by glucose-1-phosphate thymidylyltransferase: rmlA (SOV_40220), rmlA1 (SOV_40670).
(2) dTDP-glucose <=> dTDP-4-oxo-6-deoxy-D-glucose. dTDP-glucose <=> dTDP-4-oxo-6-deoxy-D-glucose + H2O (R06513, EC 4.2.1.46). Catalysed by dTDP-glucose 4,6-dehydratase: rfbB_1 (SOV_40370), rffG (SOV_40660).
(3) dTDP-4-oxo-6-deoxy-D-glucose <=> dTDP-4-dehydro-beta-L-rhamnose (R06514, EC 5.1.3.13). Catalysed by dTDP-4-dehydrorhamnose 3,5-epimerase: rfbC_1 (SOV_40360), rfbC_2 (SOV_40570).
(4) dTDP-4-dehydro-beta-L-rhamnose <=> dTDP-L-rhamnose. dTDP-L-rhamnose + NADP+ <=> dTDP-4-dehydro-beta-L-rhamnose + NADPH + H+ (R02777, EC 1.1.1.133). Catalysed by dTDP-4-dehydrorhamnose reductase: rmlD_1 (SOV_40210), rmlD_2 (SOV_47440).

Reaction sequence 27 (genes listed for only part of it)
(1) D-Glucose 1-phosphate <=> UDP-glucose. UTP + D-Glucose 1-phosphate <=> Diphosphate + UDP-glucose (R00289, EC 2.7.7.9). Catalysed by UTP--glucose-1-phosphate uridylyltransferase: gtaB_1 (SOV_40070), gtaB_2 (SOV_40380).
(2) UDP-glucose <=> Amylose. Reaction R00292.
(3) From the substrate of step 1: D-Glucose 1-phosphate <=> ADP-glucose. ATP + D-Glucose 1-phosphate <=> Diphosphate + ADP-glucose (R00948, EC 2.7.7.27). Catalysed by glucose-1-phosphate adenylyltransferase: glgC_1 (SOV_00780), glgC_2 (SOV_00800), glgD (SOV_00810), glgC_3 (SOV_19990).
(4) ADP-glucose <=> Amylose. ADP-glucose + Amylose <=> ADP + Amylose (R02421, EC 2.4.1.21). Catalysed by starch synthase: glgA_1 (SOV_00820).
(5) Amylose <=> Starch (R02110, EC 2.4.1.18). Catalysed by 1,4-alpha-glucan branching enzyme: glgB (SOV_00790).

Reaction sequence 28
(1) Octanoyl-[acp] <=> [Lipoyl-carrier protein E2]-N6-octanoyl-L-lysine. Octanoyl-[acp] + Lipoyl-carrier protein E2 <=> [Lipoyl-carrier protein E2]-N6-octanoyl-L-lysine + Acyl-carrier protein (R12427, EC 2.3.1.181). Catalysed by lipoyl(octanoyl) transferase: lipB (SOV_28510).
(2) [Lipoyl-carrier protein E2]-N6-octanoyl-L-lysine <=> Enzyme N6-(dihydrolipoyl)lysine. [Lipoyl-carrier protein E2]-N6-octanoyl-L-lysine + [Fe-S] cluster scaffold protein carrying a [4Fe-4S]2+ cluster + 2 S-Adenosyl-L-methionine + 2 Reduced [2Fe-2S] ferredoxin + 8 H+ <=> Enzyme N6-(dihydrolipoyl)lysine + [Fe-S] cluster scaffold protein + 2 Hydrogen sulfide + 4 Fe2+ + 2 L-Methionine + 2 5'-Deoxyadenosine + 2 Oxidized [2Fe-2S] ferredoxin (R12423, EC 2.8.1.8). Catalysed by lipoyl synthase: lipA (SOV_28530).
(3) From the substrate of step 1: Octanoyl-[acp] <=> [Glycine cleavage system H]-N6-octanoyl-L-lysine. Octanoyl-[acp] + Glycine cleavage system H <=> [Glycine cleavage system H]-N6-octanoyl-L-lysine + Acyl-carrier protein (R12428, EC 2.3.1.181). Catalysed by lipoyl(octanoyl) transferase: lipB; lipoyl(octanoyl) transferase: lipM_1 (SOV_12530).
(4) [Glycine cleavage system H]-N6-octanoyl-L-lysine <=> Dihydrolipoylprotein. [Glycine cleavage system H]-N6-octanoyl-L-lysine + [Fe-S] cluster scaffold protein carrying a [4Fe-4S]2+ cluster + 2 S-Adenosyl-L-methionine + 2 Reduced [2Fe-2S] ferredoxin + 8 H+ <=> Dihydrolipoylprotein + [Fe-S] cluster scaffold protein + 2 Hydrogen sulfide + 4 Fe2+ + 2 L-Methionine + 2 5'-Deoxyadenosine + 2 Oxidized [2Fe-2S] ferredoxin (R12424, EC 2.8.1.8). Catalysed by lipoyl synthase: lipA.

Reaction sequence 29
(1) 5-(2-Hydroxyethyl)-4-methylthiazole <=> 4-Methyl-5-(2-phosphooxyethyl)thiazole. ATP + 5-(2-Hydroxyethyl)-4-methylthiazole <=> ADP + 4-Methyl-5-(2-phosphooxyethyl)thiazole (R04448, EC 2.7.1.50). Catalysed by hydroxyethylthiazole kinase: thiM (SOV_45360).
(2) New starting compound: 4-Amino-5-hydroxymethyl-2-methylpyrimidine <=> 4-Amino-2-methyl-5-(phosphooxymethyl)pyrimidine. ATP + 4-Amino-5-hydroxymethyl-2-methylpyrimidine <=> ADP + 4-Amino-2-methyl-5-(phosphooxymethyl)pyrimidine (R03471, EC 2.7.1.49). Catalysed by hydroxymethylpyrimidine/phosphomethylpyrimidine kinase: thiD (SOV_00490).
(3) 4-Amino-2-methyl-5-(phosphooxymethyl)pyrimidine <=> 4-Amino-5-hydroxymethyl-2-methylpyrimidine diphosphate. ATP + 4-Amino-2-methyl-5-(phosphooxymethyl)pyrimidine <=> ADP + 4-Amino-5-hydroxymethyl-2-methylpyrimidine diphosphate (R04509, EC 2.7.4.7). Catalysed by hydroxymethylpyrimidine/phosphomethylpyrimidine kinase: thiD.
(4) 4-Amino-5-hydroxymethyl-2-methylpyrimidine diphosphate + 4-Methyl-5-(2-phosphooxyethyl)thiazole <=> Thiamin monophosphate. 4-Amino-5-hydroxymethyl-2-methylpyrimidine diphosphate + 4-Methyl-5-(2-phosphooxyethyl)thiazole <=> Diphosphate + Thiamin monophosphate (R03223, EC 2.5.1.3). Catalysed by thiamine-phosphate pyrophosphorylase: tenI (SOV_44630), thiE (SOV_45350).

Reaction sequence 30
(1) 3-Phospho-D-glycerate <=> 3-Phosphonooxypyruvate. 3-Phospho-D-glycerate + NAD+ <=> 3-Phosphonooxypyruvate + NADH + H+ (R01513, EC 1.1.1.95). Catalysed by D-3-phosphoglycerate dehydrogenase / 2-oxoglutarate reductase: serA (SOV_02550).
(2) 3-Phosphonooxypyruvate <=> O-Phospho-L-serine. O-Phospho-L-serine + 2-Oxoglutarate <=> 3-Phosphonooxypyruvate + L-Glutamate (R04173, EC 2.6.1.52). Catalysed by phosphoserine aminotransferase: serC (SOV_48280).
(3) O-Phospho-L-serine <=> L-Serine. O-Phospho-L-serine + H2O <=> L-Serine + Orthophosphate (R00582, EC 3.1.3.3). Catalysed by phosphoserine phosphatase: pspA (SOV_16430).

Reaction sequence 31
(1) Dimethylallyl diphosphate + Isopentenyl diphosphate <=> Geranyl diphosphate. Dimethylallyl diphosphate + Isopentenyl diphosphate <=> Diphosphate + Geranyl diphosphate (R01658, EC 2.5.1.1). Catalysed by geranylgeranyl diphosphate synthase, type II: SOV_21820.
(2) Geranyl diphosphate + Isopentenyl diphosphate <=> trans,trans-Farnesyl diphosphate. Geranyl diphosphate + Isopentenyl diphosphate <=> Diphosphate + trans,trans-Farnesyl diphosphate (R02003, EC 2.5.1.10). Catalysed by geranylgeranyl diphosphate synthase, type II: SOV_21820.
(3) trans,trans-Farnesyl diphosphate + Isopentenyl diphosphate <=> Geranylgeranyl diphosphate. trans,trans-Farnesyl diphosphate + Isopentenyl diphosphate <=> Diphosphate + Geranylgeranyl diphosphate (R02061, EC 2.5.1.29). Catalysed by geranylgeranyl diphosphate synthase, type II: SOV_21820.

Reaction sequence 32
(1) L-Glutamate <=> L-Glutamyl 5-phosphate. ATP + L-Glutamate <=> ADP + L-Glutamyl 5-phosphate (R00239, EC 2.7.2.11). Catalysed by glutamate 5-kinase: proB_1 (SOV_15010), proB_2 (SOV_32440).
(2) L-Glutamyl 5-phosphate <=> L-Glutamate 5-semialdehyde. L-Glutamate 5-semialdehyde + Orthophosphate + NADP+ <=> L-Glutamyl 5-phosphate + NADPH + H+ (R03313, EC 1.2.1.41). Catalysed by glutamate-5-semialdehyde dehydrogenase: proA (SOV_15020).
(3) L-Glutamate 5-semialdehyde <=> (S)-1-Pyrroline-5-carboxylate. L-Glutamate 5-semialdehyde <=> (S)-1-Pyrroline-5-carboxylate + H2O (R03314). Non-enzymatic.
(4) (S)-1-Pyrroline-5-carboxylate <=> L-Proline. L-Proline + NADP+ <=> (S)-1-Pyrroline-5-carboxylate + NADPH + H+ (R01251, EC 1.5.1.2). Catalysed by pyrroline-5-carboxylate reductase: proC_1 (SOV_27140), proC_2 (SOV_48390).

Reaction sequence 33
(1) Phosphatidate <=> CDP-diacylglycerol. CTP + Phosphatidate <=> Diphosphate + CDP-diacylglycerol (R01799, EC 2.7.7.41). Catalysed by phosphatidate cytidylyltransferase: cdsA (SOV_18750).
(2) CDP-diacylglycerol <=> Phosphatidylserine. CDP-diacylglycerol + L-Serine <=> CMP + Phosphatidylserine (R01800, EC 2.7.8.8). Catalysed by CDP-diacylglycerol---serine O-phosphatidyltransferase: SOV_26380.
(3) Phosphatidylserine <=> Phosphatidylethanolamine. Phosphatidylserine <=> Phosphatidylethanolamine + CO2 (R02055, EC 4.1.1.65). Catalysed by phosphatidylserine decarboxylase: SOV_12960, SOV_26390.

Reaction sequence 34
(1) Carbamoyl phosphate + L-Ornithine <=> L-Citrulline. Carbamoyl phosphate + L-Ornithine <=> Orthophosphate + L-Citrulline (R01398, EC 2.1.3.3). Catalysed by ornithine carbamoyltransferase: argF (SOV_05110).
(2) L-Citrulline + L-Aspartate <=> N-(L-Arginino)succinate. ATP + L-Citrulline + L-Aspartate <=> AMP + Diphosphate + N-(L-Arginino)succinate (R01954, EC 6.3.4.5). Catalysed by argininosuccinate synthase: argG (SOV_05120).
(3) N-(L-Arginino)succinate <=> L-Arginine + Fumarate. N-(L-Arginino)succinate <=> Fumarate + L-Arginine (R01086, EC 4.3.2.1). Catalysed by argininosuccinate lyase: argH1 (SOV_05130).

Reaction sequence 35
(1) Siroheme <=> 12,18-Didecarboxysiroheme. Siroheme <=> 12,18-Didecarboxysiroheme + 2 CO2 (R12000, EC 4.1.1.111). Catalysed by siroheme decarboxylase: SOV_14070, SOV_14080.
(2) 12,18-Didecarboxysiroheme <=> Fe-coproporphyrin III (R12001). Catalysed by Fe-coproporphyrin III synthase: albA_4 (SOV_42070).
(3) Fe-coproporphyrin III <=> Heme. Fe-coproporphyrin III + 2 S-Adenosyl-L-methionine <=> Heme + 2 CO2 + 2 5'-Deoxyadenosine + 2 L-Methionine (R12002, EC 1.3.98.6). Catalysed by AdoMet-dependent heme synthase: albA_1 (SOV_05810), albA_3 (SOV_15510).

Reaction sequence 36
(1) D-Mannose <=> D-Mannose 6-phosphate. ATP + D-Mannose <=> ADP + D-Mannose 6-phosphate (R01326, EC 2.7.1.1). Catalysed by hexokinase: SOV_37160.
(2) D-Mannose 6-phosphate <=> D-Mannose 1-phosphate (R01818, EC 5.4.2.8). Catalysed by phosphomannomutase: algC_1 (SOV_40080); phosphomannomutase / phosphoglucomutase: algC_2 (SOV_45730).
(3) D-Mannose 1-phosphate <=> GDP-mannose. GTP + D-Mannose 1-phosphate <=> Diphosphate + GDP-mannose (R00885, EC 2.7.7.13). Catalysed by mannose-1-phosphate guanylyltransferase / mannose-6-phosphate isomerase: algA (SOV_40150).

Reaction sequence 37
(1) GDP-mannose <=> GDP-4-dehydro-6-deoxy-D-mannose. GDP-mannose <=> GDP-4-dehydro-6-deoxy-D-mannose + H2O (R00888, EC 4.2.1.47). Catalysed by GDPmannose 4,6-dehydratase: gmd_1 (SOV_46200), gmd_2 (SOV_46210).
(2) GDP-4-dehydro-6-deoxy-D-mannose <=> GDP-6-deoxy-D-mannose. GDP-6-deoxy-D-mannose + NAD+ <=> GDP-4-dehydro-6-deoxy-D-mannose + NADH + H+ (R03397, EC 1.1.1.281). Catalysed by GDP-4-dehydro-6-deoxy-D-mannose reductase: rmd (SOV_09050). Alternatively: GDP-6-deoxy-D-mannose + NADP+ <=> GDP-4-dehydro-6-deoxy-D-mannose + NADPH + H+ (R03399, EC 1.1.1.281). Catalysed by GDP-4-dehydro-6-deoxy-D-mannose reductase: rmd.

Reaction sequence 38
(1) L-Serine <=> O-Acetyl-L-serine. L-Serine + Acetyl-CoA <=> O-Acetyl-L-serine + CoA (R00586, EC 2.3.1.30). Catalysed by serine O-acetyltransferase: cysE_1 (SOV_03660), cysE_2 (SOV_30060), cysE_3 (SOV_33820).
(2) O-Acetyl-L-serine + Hydrogen sulfide <=> L-Cysteine. O-Acetyl-L-serine + Hydrogen sulfide <=> L-Cysteine + Acetate (R00897, EC 2.5.1.47). Catalysed by cysteine synthase: cysK1 (SOV_08520).

Reaction sequence 39
(1) L-Arginine <=> L-Ornithine. L-Arginine + H2O <=> L-Ornithine + Urea (R00551, EC 3.5.3.1). Catalysed by arginase: rocF (SOV_31120).
(2) L-Ornithine <=> Putrescine. L-Ornithine <=> Putrescine + CO2 (R00670, EC 4.1.1.17). Catalysed by ornithine decarboxylase: ldc (SOV_01500).

Reaction sequence 40
(1) Acetyl-CoA <=> Acetyl phosphate. Acetyl-CoA + Orthophosphate <=> CoA + Acetyl phosphate (R00230, EC 2.3.1.8). Catalysed by putative phosphotransacetylase: pduL (SOV_26260).
(2) Acetyl phosphate <=> Acetate. ATP + Acetate <=> ADP + Acetyl phosphate (R00315, EC 2.7.2.1). Catalysed by acetate kinase: ackA (SOV_17600).

Reaction sequence 41
(1) UDP-glucose <=> UDP-glucuronate. UDP-glucose + H2O + 2 NAD+ <=> UDP-glucuronate + 2 NADH + 2 H+ (R00286, EC 1.1.1.22). Catalysed by UDPglucose 6-dehydrogenase: tuaD (SOV_08420), ywqF (SOV_40190).
(2) UDP-glucuronate <=> UDP-D-galacturonate (R01385, EC 5.1.3.6). Catalysed by UDP-glucuronate 4-epimerase: SOV_40180.

Reaction sequence 42
(1) UDP-N-acetyl-alpha-D-glucosamine <=> UDP-N-acetyl-D-mannosamine (R00420, EC 5.1.3.14). Catalysed by UDP-N-acetylglucosamine 2-epimerase (non-hydrolysing): mnaA (SOV_41550), wbpI (SOV_47380).
(2) UDP-N-acetyl-D-mannosamine <=> UDP-N-acetyl-D-mannosaminouronate. UDP-N-acetyl-D-mannosamine + 2 NAD+ + H2O <=> UDP-N-acetyl-D-mannosaminouronate + 2 NADH + 2 H+ (R03317, EC 1.1.1.336). Catalysed by UDP-N-acetyl-D-mannosaminuronic acid dehydrogenase: wbpA_1 (SOV_09100).

Reaction sequence 43 (genes listed for only part of it)
(1) Uroporphyrinogen III <=> Precorrin 2. 2 S-Adenosyl-L-methionine + Uroporphyrinogen III <=> 2 S-Adenosyl-L-homocysteine + Precorrin 2 (R03194, EC 2.1.1.107). Catalysed by uroporphyrinogen III methyltransferase / synthase: nasF (SOV_45920).
(2) Precorrin 2 <=> Sirohydrochlorin. Precorrin 2 + NAD+ <=> Sirohydrochlorin + NADH + H+ (R03947, EC 1.3.1.76). Catalysed by precorrin-2 dehydrogenase: sirC (SOV_45950).
(3) Sirohydrochlorin <=> Cobalt-sirohydrochlorin. Sirohydrochlorin + Cobalt ion <=> Cobalt-sirohydrochlorin + 2 H+ (R05807, EC 4.99.1.3). Catalysed by sirohydrochlorin cobaltochelatase: cbiK_1 (SOV_25320), cbiK_2 (SOV_25430), cbiK_4 (SOV_26200).
(4) Cobalt-sirohydrochlorin <=> Cobalt-factor III. Cobalt-sirohydrochlorin + S-Adenosyl-L-methionine <=> Cobalt-factor III + S-Adenosyl-L-homocysteine (R05808, EC 2.1.1.151). Catalysed by precorrin-2/cobalt-factor-2 C20-methyltransferase: cbiL (SOV_48120).
(5) Cobalt-factor III <=> Cobalt-precorrin 4. S-Adenosyl-L-methionine + Cobalt-factor III + Reduced acceptor <=> S-Adenosyl-L-homocysteine + Cobalt-precorrin 4 + Acceptor (R11580, EC 2.1.1.272). Catalysed by precorrin-3B C17-methyltransferase / cobalt-factor III methyltransferase: cbiH (SOV_16330).
(6) Cobalt-precorrin 4 <=> Cobalt-precorrin 5A. Cobalt-precorrin 4 + S-Adenosyl-L-methionine <=> Cobalt-precorrin 5A + S-Adenosyl-L-homocysteine (R05810, EC 2.1.1.271). Catalysed by precorrin-4/cobalt-precorrin-4 C11-methyltransferase: cbiF (SOV_16310).
(7) Cobalt-precorrin 5A <=> Cobalt-precorrin 5B. Cobalt-precorrin 5A + H2O <=> Cobalt-precorrin 5B + Acetaldehyde (R07772, EC 3.7.1.12). Catalysed by cobalt-precorrin 5A hydrolase: SOV_16320.
(8) Cobalt-precorrin 5B <=> Cobalt-precorrin 6. Cobalt-precorrin 5B + S-Adenosyl-L-methionine <=> Cobalt-precorrin 6 + S-Adenosyl-L-homocysteine (R07773, EC 2.1.1.195). Catalysed by cobalt-precorrin-5B (C1)-methyltransferase: SOV_16280.
(9) Cobalt-precorrin 6 <=> Cobalt-dihydro-precorrin 6. Cobalt-precorrin 6 + NADH + H+ <=> Cobalt-dihydro-precorrin 6 + NAD+ (R05812, EC 1.3.1.106). Catalysed by precorrin-6A/cobalt-precorrin-6A reductase: cobK (SOV_16340).
(10) Cobalt-dihydro-precorrin 6 <=> Cobalt-precorrin 7. Reaction R07774.
(11) Cobalt-precorrin 7 <=> Cobalt-precorrin 8. Cobalt-precorrin 7 + S-Adenosyl-L-methionine <=> Cobalt-precorrin 8 + S-Adenosyl-L-homocysteine (R07775, EC 2.1.1.289). Catalysed by cobalt-precorrin-7 (C5)-methyltransferase: cbiE (SOV_16290).
(12) Cobalt-precorrin 8 <=> Cobyrinate (R05814, EC 5.4.99.60). Catalysed by precorrin-8X/cobalt-precorrin-8 methylmutase: cobH_1 (SOV_16350), cobH_2 (SOV_25670).
(13) Cobyrinate <=> Cob(II)yrinate a,c diamide. Cobyrinate + 2 L-Glutamine + 2 ATP + 2 H2O <=> Cob(II)yrinate a,c diamide + 2 L-Glutamate + 2 ADP + 2 Orthophosphate (R05815, EC 6.3.5.11). Catalysed by cobyrinic acid a,c-diamide synthase: cobB (SOV_16360).

Reaction sequence 44 (genes listed for only part of it)
(1) GTP <=> Formamidopyrimidine nucleoside triphosphate. GTP + H2O <=> Formamidopyrimidine nucleoside triphosphate (R00428, EC 3.5.4.16). Catalysed by GTP cyclohydrolase IB: folE2 (SOV_16250).
(2) Formamidopyrimidine nucleoside triphosphate <=> 2,5-Diaminopyrimidine nucleoside triphosphate. Formamidopyrimidine nucleoside triphosphate + H2O <=> 2,5-Diaminopyrimidine nucleoside triphosphate + Formate (R05046, EC 3.5.4.16). Catalysed by GTP cyclohydrolase IB: folE2.
(3) 2,5-Diaminopyrimidine nucleoside triphosphate <=> 2,5-Diamino-6-(5'-triphosphoryl-3',4'-trihydroxy-2'-oxopentyl)-amino-4-oxopyrimidine (R05048, EC 3.5.4.16). Catalysed by GTP cyclohydrolase IB: folE2.
(4) 2,5-Diamino-6-(5'-triphosphoryl-3',4'-trihydroxy-2'-oxopentyl)-amino-4-oxopyrimidine <=> 7,8-Dihydroneopterin 3'-triphosphate. 7,8-Dihydroneopterin 3'-triphosphate + H2O <=> 2,5-Diamino-6-(5'-triphosphoryl-3',4'-trihydroxy-2'-oxopentyl)-amino-4-oxopyrimidine (R04639, EC 3.5.4.16). Catalysed by GTP cyclohydrolase IB: folE2.
(5) 7,8-Dihydroneopterin 3'-triphosphate <=> Dihydroneopterin phosphate. Reaction R04638.
(6) Dihydroneopterin phosphate <=> 7,8-Dihydroneopterin. Reaction R04621.
Alternative to steps 5-6: 7,8-Dihydroneopterin 3'-triphosphate <=> 7,8-Dihydroneopterin. 7,8-Dihydroneopterin 3'-triphosphate + 3 H2O <=> 7,8-Dihydroneopterin + 3 Orthophosphate (R04620, EC 3.1.3.1). Catalysed by alkaline phosphatase: phoA (SOV_30970).

The pathway described above: Metabolic pathways - Sporomusa ovata
KEGG pathway sova01100
